OptFlux repository model iSB619: Transport
Organism: Staphylococcus aureus subsp. aureus N315
86 reactions and 114 genes.

1. N-Acetyl-D-glucosamine transport via PEP:Pyr PTS
   N-Acetyl-D-glucosamine [extraorganism] + Phosphoenolpyruvate [cytosol] -> N-Acetyl-D-glucosamine 6-phosphate [cytosol] + Pyruvate [cytosol]
   Genes: SA1547

2. N-acetylneuraminate proton symport
   N-Acetylneuraminate [extraorganism] + H+ [extraorganism] -> N-Acetylneuraminate [cytosol] + H+ [cytosol]
   Genes: SA0531

3. adenosine transport in via proton symport
   Adenosine [extraorganism] + H+ [extraorganism] -> Adenosine [cytosol] + H+ [cytosol]

4. alpha-ketoglutarate/malate transporter
   2-Oxoglutarate [cytosol] + L-Malate [extraorganism] <-> 2-Oxoglutarate [extraorganism] + L-Malate [cytosol]
   Genes: SA2486

5. L-alanine transport via ABC system
   L-Alanine [extraorganism] + ATP [cytosol] + H2O [cytosol] -> ADP [cytosol] + L-Alanine [cytosol] + H+ [cytosol] + Phosphate [cytosol]
   Genes: SA2227 and SA2226 and SA1519

6. L-alanine reversible transport via proton symport
   L-Alanine [extraorganism] + H+ [extraorganism] <-> L-Alanine [cytosol] + H+ [cytosol]
   Genes: SA1190 or SA0871

7. L-aspartate transport via ABC system, EC 3.6.3.21
   L-Aspartate [extraorganism] + ATP [cytosol] + H2O [cytosol] -> ADP [cytosol] + L-Aspartate [cytosol] + H+ [cytosol] + Phosphate [cytosol]

8. Biotin uptake
   Biotin [extraorganism] + H+ [extraorganism] -> Biotin [cytosol] + H+ [cytosol]

9. choline transport via ABC system
   ATP [cytosol] + Choline [extraorganism] + H2O [cytosol] -> ADP [cytosol] + Choline [cytosol] + H+ [cytosol] + Phosphate [cytosol]
   Genes: (SA2237) and (SA2235) and (SA2236) and (SA2234) or (SA0678) and (SA0677)

10. choline transport via proton symport, reversible
   Choline [extraorganism] + H+ [extraorganism] <-> Choline [cytosol] + H+ [cytosol]
   Genes: SA2408

11. citrate-Mg transport in via proton symport
   Citrate-Mg [extraorganism] + H+ [extraorganism] -> Citrate-Mg [cytosol] + H+ [cytosol]
   Genes: SA2411

12. CO2 transporter via diffusion
   CO2 [extraorganism] <-> CO2 [cytosol]

13. Cobalt transport via ABC system
   ATP [cytosol] + Co2+ [extraorganism] + H2O [cytosol] -> ADP [cytosol] + Co2+ [cytosol] + H+ [cytosol] + Phosphate [cytosol]
   Genes: (SA0928) and (SA0927) or (SA2476) and (SA2475) or (SA2021) and (SA2020) and (SA2019)

14. L-carnitine transport via ABC system
   ATP [cytosol] + L-Carnitine [extraorganism] + H2O [cytosol] -> ADP [cytosol] + L-Carnitine [cytosol] + H+ [cytosol] + Phosphate [cytosol]
   Genes: (SA2237) and (SA2235) and (SA2236) and (SA2234) or (SA0678) and (SA0677)

15. cytosine transport in via proton symport
   Cytosine [extraorganism] + H+ [extraorganism] -> Cytosine [cytosol] + H+ [cytosol]

16. L-cysteine transport via ABC system, EC 3.6.3.21
   ATP [cytosol] + L-Cysteine [extraorganism] + H2O [cytosol] -> ADP [cytosol] + L-Cysteine [cytosol] + H+ [cytosol] + Phosphate [cytosol]

17. cytidine transport in via sodium symport
   Cytidine [extraorganism] + Sodium [extraorganism] -> Cytidine [cytosol] + Sodium [cytosol]
   Genes: SA0302 or SA0600 or SA0479

18. Copper export via ATPase, EC 3.6.3, 3.6.3.4
   ATP [cytosol] + Cu2+ [cytosol] + H2O [cytosol] -> ADP [cytosol] + Cu2+ [extraorganism] + H+ [cytosol] + Phosphate [cytosol]
   Genes: SA2344

19. D-alanine transport via proton symport
   D-Alanine [extraorganism] + H+ [extraorganism] <-> D-Alanine [cytosol] + H+ [cytosol]
   Genes: SA1190 or SA0871

20. D-lactate transport via proton symport
   H+ [extraorganism] + D-Lactate [extraorganism] <-> H+ [cytosol] + D-Lactate [cytosol]

21. ethanol reversible transport
   Ethanol [extraorganism] <-> Ethanol [cytosol]

22. Galactitol transport via PEP:Pyr PTS
   Galactitol [extraorganism] + Phosphoenolpyruvate [cytosol] -> Galactitol 1-phosphate [cytosol] + Pyruvate [cytosol]
   Genes: SA0237 and SA0236 and SA0238

23. D-glucose transport via PEP:Pyr PTS
   D-Glucose [extraorganism] + Phosphoenolpyruvate [cytosol] -> D-Glucose 6-phosphate [cytosol] + Pyruvate [cytosol]
   Genes: (SA1255) and (SA0183) and (SA2326 or SA0233)

24. L-glutamate transport via ABC system, EC 3.6.3.21
   ATP [cytosol] + L-Glutamate [extraorganism] + H2O [cytosol] -> ADP [cytosol] + L-Glutamate [cytosol] + H+ [cytosol] + Phosphate [cytosol]
   Genes: (SA1674) and (SA1675)

25. L-glutamate transport via proton symport, reversible
   L-Glutamate [extraorganism] + H+ [extraorganism] <-> L-Glutamate [cytosol] + H+ [cytosol]
   Genes: (SA2172) or (SA2135)

26. L-glutamate transport in via proton symport
   L-Glutamate [extraorganism] + H+ [extraorganism] -> L-Glutamate [cytosol] + H+ [cytosol]
   Genes: SA2172

27. Glycine betaine transport via ABC system
   ATP [cytosol] + Glycine betaine [extraorganism] + H2O [cytosol] -> ADP [cytosol] + Glycine betaine [cytosol] + H+ [cytosol] + Phosphate [cytosol]
   Genes: (SA2237) and (SA2235) and (SA2236) and (SA2234) or (SA0678) and (SA0677)

28. Glycine betaine transport via proton symport, reversible
   Glycine betaine [extraorganism] + H+ [extraorganism] <-> Glycine betaine [cytosol] + H+ [cytosol]
   Genes: SA1987 or SA1183

29. sn-Glycerol 3-phosphate transport via ABC system, EC 3.6.3.20
   ATP [cytosol] + Glycerol 3-phosphate [extraorganism] + H2O [cytosol] -> ADP [cytosol] + Glycerol 3-phosphate [cytosol] + H+ [cytosol] + Phosphate [cytosol]
   Genes: (SA0209) and (SA0208) and (SA0206) and (SA0207)

30. Glycerol-3-phosphate : phosphate antiporter
   Glycerol 3-phosphate [extraorganism] + Phosphate [cytosol] -> Glycerol 3-phosphate [cytosol] + Phosphate [extraorganism]
   Genes: SA0325

31. glycine transport via ABC system
   ATP [cytosol] + Glycine [extraorganism] + H2O [cytosol] -> ADP [cytosol] + Glycine [cytosol] + H+ [cytosol] + Phosphate [cytosol]
   Genes: SA2227 and SA2226 and SA1519

32. guanine transport in via proton symport
   Guanine [extraorganism] + H+ [extraorganism] -> Guanine [cytosol] + H+ [cytosol]

33. Hexadecanoate transport via proton symport
   H+ [extraorganism] + Hexadecanoate (n-C16:0) [extraorganism] -> H+ [cytosol] + Hexadecanoate (n-C16:0) [cytosol]

34. Heme transport via ABC system, EC 3.6.3.41
   ATP [cytosol] + H2O [cytosol] + Protoheme [extraorganism] -> ADP [cytosol] + H+ [cytosol] + Protoheme [cytosol] + Phosphate [cytosol]

35. L-histidine transport via ABC system, EC 3.6.3.21
   ATP [cytosol] + H2O [cytosol] + L-Histidine [extraorganism] -> ADP [cytosol] + H+ [cytosol] + L-Histidine [cytosol] + Phosphate [cytosol]

36. L-isoleucine transport via ABC system
   ATP [cytosol] + H2O [cytosol] + L-Isoleucine [extraorganism] -> ADP [cytosol] + H+ [cytosol] + L-Isoleucine [cytosol] + Phosphate [cytosol]

37. L-isoleucine reversible transport via proton symport
   H+ [extraorganism] + L-Isoleucine [extraorganism] <-> H+ [cytosol] + L-Isoleucine [cytosol]
   Genes: SA1239 or SA0180

38. Lactose transport via PEP:Pyr PTS
   Lactose [extraorganism] + Phosphoenolpyruvate [cytosol] -> Lactose-6-phosphate [cytosol] + Pyruvate [cytosol]
   Genes: (SA1992) and (SA1993)

39. L-leucine transport via ABC system
   ATP [cytosol] + H2O [cytosol] + L-Leucine [extraorganism] -> ADP [cytosol] + H+ [cytosol] + L-Leucine [cytosol] + Phosphate [cytosol]

40. L-leucine reversible transport via proton symport
   H+ [extraorganism] + L-Leucine [extraorganism] <-> H+ [cytosol] + L-Leucine [cytosol]
   Genes: SA1239 or SA0180

41. L-lysine transport via ABC system, EC 3.6.3.21
   ATP [cytosol] + H2O [cytosol] + L-Lysine [extraorganism] -> ADP [cytosol] + H+ [cytosol] + L-Lysine [cytosol] + Phosphate [cytosol]
   Genes: SA1169 or SA1505

42. L-lysine reversible transport via proton symport
   H+ [extraorganism] + L-Lysine [extraorganism] <-> H+ [cytosol] + L-Lysine [cytosol]
   Genes: SA1169 or SA1505

43. L-lactate reversible transport via proton symport
   H+ [extraorganism] + L-Lactate [extraorganism] <-> H+ [cytosol] + L-Lactate [cytosol]
   Genes: SA2156 or SA0106

44. maltose transport via ABC system, EC 3.6.3.19
   ATP [cytosol] + H2O [cytosol] + Maltose [extraorganism] -> ADP [cytosol] + H+ [cytosol] + Maltose [cytosol] + Phosphate [cytosol]
   Genes: (SA0209) and (SA0208) and (SA0206) and (SA0207)

45. L-methionine transport via ABC system
   ATP [cytosol] + H2O [cytosol] + L-Methionine [extraorganism] -> ADP [cytosol] + H+ [cytosol] + L-Methionine [cytosol] + Phosphate [cytosol]

46. magnesium transport via ABC system, EC 3.6.3.2
   ATP [cytosol] + H2O [cytosol] + magnesium [extraorganism] -> ADP [cytosol] + H+ [cytosol] + magnesium [cytosol] + Phosphate [cytosol]
   Genes: SA2166

47. manganese transport via ABC system, EC 3.6.3.35
   ATP [cytosol] + H2O [cytosol] + Mn2+ [extraorganism] -> ADP [cytosol] + H+ [cytosol] + Mn2+ [cytosol] + Phosphate [cytosol]
   Genes: (SA2194) or (SA1385) and (SA1384) or (SA0587) and (SA0588) and (SA0589)

48. manganese transport in via proton symport
   H+ [extraorganism] + Mn2+ [extraorganism] -> H+ [cytosol] + Mn2+ [cytosol]
   Genes: SA0956

49. molybdate transport via ABC system, EC 3.6.3.29
   ATP [cytosol] + H2O [cytosol] + Molybdate [extraorganism] -> ADP [cytosol] + H+ [cytosol] + Molybdate [cytosol] + Phosphate [cytosol]
   Genes: (SA2073) and (SA2074) and (SA2072)

50. Nicotinic acid uptake
   Nicotinate [extraorganism] -> Nicotinate [cytosol]

51. sodium transport out via proton antiport
   H+ [extraorganism] + Sodium [cytosol] -> H+ [cytosol] + Sodium [extraorganism]
   Genes: (SA0582 or SA0809) and (SA0812 or SA0579) and (SA0581 or SA0810) and (SA0584 or SA0807) and (SA0580 or SA0811) and (SA0813) and (SA0808 or SA0583)

52. sodium proton antiporter (H:NA is 1:1)
   H+ [extraorganism] + Sodium [cytosol] <-> H+ [cytosol] + Sodium [extraorganism]
   Genes: (SA2117) or (SA2094)

53. sodium proton antiporter (H:NA is 1.5)
   3 H+ [extraorganism] + 2 Sodium [cytosol] -> 3 H+ [cytosol] + 2 Sodium [extraorganism]
   Genes: SA2228 or SA0585 or SA0804

54. sodium proton antiporter (H:NA is 2)
   2 H+ [extraorganism] + Sodium [cytosol] -> 2 H+ [cytosol] + Sodium [extraorganism]
   Genes: SA2228 or SA0585 or SA0804

55. Nicotinamide acid uptake
   Nicotinamide [extraorganism] -> Nicotinamide [cytosol]

56. nickel transport via ABC system, EC 3.6.3.24
   ATP [cytosol] + H2O [cytosol] + nickel [extraorganism] -> ADP [cytosol] + H+ [cytosol] + nickel [cytosol] + Phosphate [cytosol]
   Genes: SA0229 and SA0230 and SA0228 or SA2489

57. nitrate transport in via nitrite antiport
   Nitrite [cytosol] + Nitrate [extraorganism] -> Nitrite [extraorganism] + Nitrate [cytosol]
   Genes: SA2176

58. O2 transport in via diffusion
   O2 [extraorganism] -> O2 [cytosol]

59. L-phenylalanine reversible transport via proton symport
   H+ [extraorganism] + L-Phenylalanine [extraorganism] <-> H+ [cytosol] + L-Phenylalanine [cytosol]

60. phosphate transport via ABC system, EC 3.6.3.27
   ATP [cytosol] + H2O [cytosol] + Phosphate [extraorganism] -> ADP [cytosol] + H+ [cytosol] + 2 Phosphate [cytosol]
   Genes: (SA1218) and (SA1220) and (SA1219) and (SA1221)

61. phosphate transport in/out via three Na+ symporter
   3 Sodium [extraorganism] + Phosphate [extraorganism] <-> 3 Sodium [cytosol] + Phosphate [cytosol]
   Genes: SA0100

62. L-proline transport via ABC system
   ATP [cytosol] + H2O [cytosol] + L-Proline [extraorganism] -> ADP [cytosol] + H+ [cytosol] + Phosphate [cytosol] + L-Proline [cytosol]
   Genes: (SA2237) and (SA2235) and (SA2236) and (SA2234) or (SA0678) and (SA0677)

63. Na+/Proline-L symporter
   Sodium [extraorganism] + L-Proline [extraorganism] -> Sodium [cytosol] + L-Proline [cytosol]
   Genes: SA1718

64. D-ribose transport via ABC system, EC 3.6.3.17
   ATP [cytosol] + H2O [cytosol] + D-Ribose [extraorganism] -> ADP [cytosol] + H+ [cytosol] + Phosphate [cytosol] + D-Ribose [cytosol]
   Genes: (SA0260) and (SA0259)

65. salicin transport via PEP:Pyr PTS
   Phosphoenolpyruvate [cytosol] + Salicin [extraorganism] -> Pyruvate [cytosol] + Salicin 6-phosphate [cytosol]
   Genes: SA0255

66. L-serine transport via ABC system
   ATP [cytosol] + H2O [cytosol] + L-Serine [extraorganism] -> ADP [cytosol] + H+ [cytosol] + Phosphate [cytosol] + L-Serine [cytosol]
   Genes: SA2227 and SA2226 and SA1519

67. spermidine transport via ABC system, EC 3.6.3.31
   ATP [cytosol] + H2O [cytosol] + Spermidine [extraorganism] -> ADP [cytosol] + H+ [cytosol] + Phosphate [cytosol] + Spermidine [cytosol]
   Genes: (SA0953) and (SA0951) and (SA0952) and (SA0950)

68. sucrose transport via PEP:Pyr PTS
   Phosphoenolpyruvate [cytosol] + Sucrose [extraorganism] -> Pyruvate [cytosol] + Sucrose 6-phosphate [cytosol]
   Genes: SA2167

69. thymidine transport in via proton symport
   H+ [extraorganism] + Thymidine [extraorganism] -> H+ [cytosol] + Thymidine [cytosol]

70. thymidine transport in via sodium symport
   Sodium [extraorganism] + Thymidine [extraorganism] -> Sodium [cytosol] + Thymidine [cytosol]
   Genes: SA0302 or SA0600 or SA0479

71. thiamine transport via ABC system
   ATP [cytosol] + H2O [cytosol] + Thiamin [extraorganism] -> ADP [cytosol] + H+ [cytosol] + Phosphate [cytosol] + Thiamin [cytosol]

72. L-threonine transport in via proton symport
   H+ [extraorganism] + L-Threonine [extraorganism] -> H+ [cytosol] + L-Threonine [cytosol]

73. trehalose transport via PEP:Pyr PTS, EC 2.7.1.69
   Phosphoenolpyruvate [cytosol] + Trehalose [extraorganism] -> Pyruvate [cytosol] + alpha,alpha'-Trehalose 6-phosphate [cytosol]
   Genes: SA0432

74. L-tryptophan reversible transport via proton symport
   H+ [extraorganism] + L-Tryptophan [extraorganism] <-> H+ [cytosol] + L-Tryptophan [cytosol]

75. L-tyrosine reversible transport via proton symport
   H+ [extraorganism] + L-Tyrosine [extraorganism] <-> H+ [cytosol] + L-Tyrosine [cytosol]

76. uracil transport in via proton symport
   H+ [extraorganism] + Uracil [extraorganism] -> H+ [cytosol] + Uracil [cytosol]
   Genes: SA1042

77. Urea transport via facilitate diffusion
   Urea [extraorganism] <-> Urea [cytosol]
   Genes: (SA1140) or (SA2081)

78. uridine transport in via sodium symport
   Sodium [extraorganism] + Uridine [extraorganism] -> Sodium [cytosol] + Uridine [cytosol]
   Genes: SA0302 or SA0600 or SA0479

79. L-valine transport via ABC system
   ATP [cytosol] + H2O [cytosol] + L-Valine [extraorganism] -> ADP [cytosol] + H+ [cytosol] + Phosphate [cytosol] + L-Valine [cytosol]

80. L-valine reversible transport via proton symport
   H+ [extraorganism] + L-Valine [extraorganism] <-> H+ [cytosol] + L-Valine [cytosol]
   Genes: SA1239 or SA0180

81. xanthine reversible transport
   Xanthine [extraorganism] <-> Xanthine [cytosol]
   Genes: SA0374

82. xanthine transport in via proton symport
   H+ [extraorganism] + Xanthine [extraorganism] -> H+ [cytosol] + Xanthine [cytosol]
   Genes: SA0374

83. zinc transport via ABC system, EC 3.6.3.5
   ATP [cytosol] + H2O [cytosol] + Zinc [extraorganism] -> ADP [cytosol] + H+ [cytosol] + Phosphate [cytosol] + Zinc [cytosol]
   Genes: (SA2194) or (SA1385) and (SA1384) or (SA0587) and (SA0588) and (SA0589)

84. Potassium ABC transporter, EC 3.6.3.10, 3.6.3.12
   ATP [cytosol] + H2O [cytosol] + potassium [extraorganism] -> ADP [cytosol] + H+ [cytosol] + potassium [cytosol] + Phosphate [cytosol]
   Genes: (SA0068 or SA1881) and (SA1879 or SA0071) and (SA0070 or SA1880)

85. potassium reversible transport  via proton symport
   H+ [extraorganism] + potassium [extraorganism] <-> H+ [cytosol] + potassium [cytosol]
   Genes: SA0939

86. ammonium transport out via K+ antiport
   potassium [cytosol] + Ammonium [extraorganism] -> potassium [extraorganism] + Ammonium [cytosol]
   Genes: SA1848

Genes: SA1547, SA0531, SA2486, SA2227, SA2226, SA1519, SA1190, SA0871, SA2237, SA2235, SA2236, SA2234, SA0678, SA0677, SA2408, SA2411, SA0928, SA0927, SA2476, SA2475, SA2021, SA2020, SA2019, SA0302, SA0600, SA0479, SA2344, SA0237, SA0236, SA0238, SA1255, SA0183, SA2326, SA0233, SA1674, SA1675, SA2172, SA2135, SA1987, SA1183, SA0209, SA0208, SA0206, SA0207, SA0325, SA1239, SA0180, SA0068, SA1881, SA1879, SA0071, SA0070, SA1880, SA0939, SA1992, SA1993, SA1169, SA1505, SA2156, SA0106, SA2166, SA2194, SA1385, SA1384, SA0587, SA0588, SA0589, SA0956, SA2073, SA2074, SA2072, SA0582, SA0809, SA0812, SA0579, SA0581, SA0810, SA0584, SA0807, SA0580, SA0811, SA0813, SA0808, SA0583, SA2117, SA2094, SA2228, SA0585, SA0804, SA1848, SA0229, SA0230, SA0228, SA2489, SA2176, SA1218, SA1220, SA1219, SA1221, SA0100, SA1718, SA0260, SA0259, SA0255, SA0953, SA0951, SA0952, SA0950, SA2167, SA0432, SA1042, SA1140, SA2081, SA0374